One subsystem of Clostridium_innocuum_HFG2 (aitorres2/Analysis-of-Metabolic-Interactions-in-a-Synthetic-Consortium-Including-Butyrogenic-Gut-Microbes), a genome-scale metabolic model of [Clostridium] innocuum: 43 reactions and 5 genes.

reaction | equation | compartment | EC | gene rule | PMID
(3R)-3-Hydroxybutanoyl-[acyl-carrier-protein] hydro-lyase | (R)-3-Hydroxybutanoyl-[acyl-carrier protein] -> H2O + But-2-enoyl-[acyl-carrier protein] | cytosol | 4.2.1.59, 4.2.1.58, 4.2.1.60, 4.2.1.61 | - | -
3-hydroxyacyl-[acyl-carrier-protein] dehydratase (n-C4:0) | (R)-3-Hydroxyacyl-[acyl-carrier protein] <-> H2O + But-2-enoyl-[acyl-carrier protein] | cytosol | 4.2.1.59, 4.2.1.58, 4.2.1.60, 4.2.1.61 | - | -
(3R)-3-Hydroxybutanoyl-[acyl-carrier-protein] hydro-lyase | D-3-Hydroxyhexanoyl-[acp] <-> H2O + (2E)-Hexenoyl-[acp] | cytosol | 2.3.1.85, 2.3.1.86 | contig_8_70852_70085 | -
Hexanoyl-[acyl-carrier protein]:oxoacyl- and enoyl-reducing and thioester-hydrolysing) | H+ + NADPH + (2E)-Hexenoyl-[acp] -> NADP + Hexanoyl-ACP | cytosol | 2.3.1.86, 2.3.1.85 | contig_8_70852_70085 | -
hexanoyl-[acyl-carrier protein]:malonyl-[acyl-carrier-protein] C-acyltransferase (decarboxylating) | H+ + Hexanoyl-ACP + Malonyl-acyl-carrierprotein- -> CO2 + 3-oxooctanoyl-acp + ACP | cytosol | 2.3.1.179, 2.3.1.41 | contig_8_70852_70085 or contig_46_38534_37311 or contig_46_43280_42312 | -
(3R)-3-Hydroxypalmitoyl-[acyl-carrier-protein] hydro-lyase | R-3-hydroxypalmitoyl-acyl-carrierprotein- <-> H2O + (2E)-Hexadecenoyl-[acp] | cytosol | 2.3.1.85, 2.3.1.86 | contig_8_70852_70085 | -
Hexadecanoyl-[acyl-carrier protein:malonyl-CoA C-acyltransferase(decarboxylating, oxoacyl- and enoyl-reducing and thioester-hydrolysing) | H+ + NADPH + (2E)-Hexadecenoyl-[acp] -> NADP + hexadecanoyl-acp | cytosol | 2.3.1.86, 2.3.1.85 | contig_8_70852_70085 | -
(3R)-3-Hydroxybutanoyl-[acyl-carrier-protein] hydro-lyase | (R)-3-Hydroxydecanoyl-[acyl-carrier protein] <-> H2O + (2E)-Decenoyl-[acp] | cytosol | 2.3.1.85, 2.3.1.86 | contig_8_70852_70085 | -
Decanoyl-[acyl-carrier protein]:malonyl-CoA C-acyltransferase(decarboxylating, oxoacyl- and enoyl-reducing and thioester-hydrolysing) | H+ + NADPH + (2E)-Decenoyl-[acp] -> NADP + Decanoyl-ACP | cytosol | 2.3.1.86, 2.3.1.85 | contig_8_70852_70085 | -
Decanoyl-[acyl-carrier protein]:malonyl-[acyl-carrier-protein] C-acyltransferase (decarboxylating) | H+ + Decanoyl-ACP + Malonyl-acyl-carrierprotein- -> CO2 + 3-oxododecanoyl-acp + ACP | cytosol | 2.3.1.179, 2.3.1.41 | contig_8_70852_70085 or contig_46_38534_37311 or contig_46_43280_42312 | -
fatty-acyl-ACP hydrolase | H2O + Decanoyl-ACP -> H+ + ACP + Decanoate | cytosol | 3.1.2.14 | - | -
(3R)-3-Hydroxybutanoyl-[acyl-carrier-protein] hydro-lyase | (R)-3-Hydroxyoctanoyl-[acyl-carrier protein] -> H2O + (2E)-Octenoyl-[acp] | cytosol | 2.3.1.85, 2.3.1.86 | contig_8_70852_70085 | -
Octanoyl-[acyl-carrier protein]:malonyl-CoA C-acyltransferase(decarboxylating, oxoacyl- and enoyl-reducing and thioester-hydrolysing) | H+ + NADPH + (2E)-Octenoyl-[acp] -> NADP + Octanoyl-ACP | cytosol | 2.3.1.86, 2.3.1.85 | contig_8_70852_70085 | -
Octanoyl-[acyl-carrier protein]:malonyl-[acyl-carrier-protein] C-acyltransferase (decarboxylating) | H+ + Octanoyl-ACP + Malonyl-acyl-carrierprotein- -> CO2 + 3-oxodecanoyl-acp + ACP | cytosol | 2.3.1.179, 2.3.1.41 | contig_8_70852_70085 or contig_46_38534_37311 or contig_46_43280_42312 | -
fatty-acyl-ACP hydrolase | H2O + Octanoyl-ACP -> H+ + ACP + octanoate | cytosol | 3.1.2.14 | - | -
(3R)-3-Hydroxypalmitoyl-[acyl-carrier-protein] hydro-lyase | HMA <-> H2O + (2E)-Tetradecenoyl-[acp] | cytosol | 2.3.1.85, 2.3.1.86 | contig_8_70852_70085 | -
Tetradecanoyl-[acyl-carrier protein]:malonyl-CoA C-acyltransferase(decarboxylating, oxoacyl- and enoyl-reducing and thioester-hydrolysing) | H+ + NADPH + (2E)-Tetradecenoyl-[acp] -> NADP + Myristoyl-ACP | cytosol | 2.3.1.86, 2.3.1.85 | contig_8_70852_70085 | -
Tetradecanoyl-[acyl-carrier protein]:malonyl-[acyl-carrier-protein] C-acyltransferase (decarboxylating) | H+ + Myristoyl-ACP + Malonyl-acyl-carrierprotein- -> CO2 + 3-oxohexadecanoyl-acp + ACP | cytosol | 2.3.1.179, 2.3.1.41 | contig_8_70852_70085 or contig_46_38534_37311 or contig_46_43280_42312 | -
fatty-acyl-ACP hydrolase | H2O + Myristoyl-ACP -> H+ + ACP + Myristic acid | cytosol | 3.1.2.14 | - | -
butyryl-[acyl-carrier protein]:malonyl-[acyl-carrier-protein] C-acyltransferase (decarboxylating) | H+ + Butyryl-ACP + Malonyl-acyl-carrierprotein- -> CO2 + 3-Oxohexanoyl-[acp] + ACP | cytosol | 2.3.1.179, 2.3.1.41 | contig_8_70852_70085 or contig_46_38534_37311 or contig_46_43280_42312 | -
Dodecanoyl-[acyl-carrier protein]: malonyl-CoA C-acyltransferase(decarboxylating, oxoacyl- and enoyl-reducing and thioester-hydrolysing) | H+ + NADPH + (2E)-Dodecenoyl-[acp] -> NADP + Dodecanoyl-ACP | cytosol | 2.3.1.86, 2.3.1.85 | contig_8_70852_70085 | -
dodecanoyl-[acyl-carrier-protein]:malonyl-[acyl-carrier-protein] C-acyltransferase (decarboxylating) | H+ + Dodecanoyl-ACP + Malonyl-acyl-carrierprotein- -> CO2 + 3-oxotetradecanoyl-acp + ACP | cytosol | 2.3.1.179, 2.3.1.41 | contig_8_70852_70085 or contig_46_38534_37311 or contig_46_43280_42312 | -
Dodecanoyl-[acyl-carrier-protein] hydrolase | H2O + Dodecanoyl-ACP -> H+ + ACP + ddca | cytosol | 3.1.2.21 | contig_11_17514_15490 or contig_46_144516_142135 | -
(3R)-3-Hydroxypalmitoyl-[acyl-carrier protein] hydro-lyase | R-3-hydroxypalmitoyl-acyl-carrierprotein- <-> H2O + 2-Hexadecenoyl-[acyl-carrier protein] | cytosol | 4.2.1.59, 4.2.1.58, 4.2.1.60, 4.2.1.61 | - | -
3-hydroxyacyl-[acyl-carrier-protein] dehydratase (n-C12:1) | (R)-3-hydroxy-cis-dodec-5-enoyl-[acyl-carrier protein] -> H2O + trans-3-cis-5-dodecenoyl-[acyl-carrier protein] | cytosol | 4.2.1.59, 4.2.1.58, 4.2.1.60, 4.2.1.61 | - | -
3-hydroxyacyl-[acyl-carrier-protein] dehydratase (n-C14:1) | (R)-3-hydroxy-cis-myristol-7-eoyl-[acyl-carrier protein] -> H2O + trans-3-cis-7-myristoleoyl-[acyl-carrier protein] | cytosol | 4.2.1.59, 4.2.1.58, 4.2.1.60, 4.2.1.61 | - | -
3-hydroxyacyl-[acyl-carrier-protein] dehydratase (n-C16:1) | (R)-3-hydroxy-cis-palm-9-eoyl-[acyl-carrier protein] -> H2O + trans-3-cis-9-palmitoleoyl-[acyl-carrier protein] | cytosol | 4.2.1.59, 4.2.1.58, 4.2.1.60, 4.2.1.61 | - | -
3-hydroxyacyl-[acyl-carrier-protein] dehydratase (n-C18:0) | R-3-Hydroxyoctadecanoyl-acyl-carrierprotein- -> H2O + trans-octadec-2-enoyl-[acyl-carrier protein] | cytosol | 4.2.1.59, 4.2.1.58, 4.2.1.60, 4.2.1.61 | - | -
3-hydroxyacyl-[acyl-carrier-protein] dehydratase (n-C18:1) | (R)-3-hydroxy-cis-vacc-11-enoyl-[acyl-carrier protein] -> H2O + trans-3-cis-11-vacceoyl-[acyl-carrier protein] | cytosol | 4.2.1.59, 4.2.1.58, 4.2.1.60, 4.2.1.61 | - | -
3-oxoacyl-[acyl-carrier-protein] synthase (n-C12:1) | H+ + Malonyl-acyl-carrierprotein- + cis-dec-3-enoyl-[acyl-carrier protein] -> CO2 + ACP + 3-oxo-cis-dodec-5-enoyl-[acyl-carrier protein] | cytosol | 2.3.1.179, 2.3.1.41 | contig_46_38534_37311 | -
3-oxoacyl-[acyl-carrier-protein] synthase (n-C14:1) | H+ + Malonyl-acyl-carrierprotein- + cis-dodec-5-enoyl-[acyl-carrier protein] -> CO2 + ACP + 3-oxo-cis-myristol-7-eoyl-[acyl-carrier protein] | cytosol | 2.3.1.179, 2.3.1.41 | contig_46_38534_37311 | -
3-oxoacyl-[acyl-carrier-protein] synthase (n-C16:1) | H+ + Malonyl-acyl-carrierprotein- + Tetradecenoyl-ACP -> CO2 + ACP + 3-oxo-cis-palm-9-eoyl-[acyl-carrier protein] | cytosol | 2.3.1.179, 2.3.1.41 | contig_46_38534_37311 | -
3-oxoacyl-[acyl-carrier-protein] synthase (n-C18:0) | H+ + Malonyl-acyl-carrierprotein- + Palmitoyl-ACP -> CO2 + ACP + 3-Oxooctadecanoyl-[acyl-carrier protein] | cytosol | 2.3.1.179, 2.3.1.41 | contig_46_38534_37311 | -
3-oxoacyl-[acyl-carrier-protein] synthase (n-C18:1) | H+ + Malonyl-acyl-carrierprotein- + Hexadecenoyl-ACP -> CO2 + ACP + 3-oxo-cis-vacc-11-enoyl-[acyl-carrier protein] | cytosol | 2.3.1.179, 2.3.1.41 | contig_46_38534_37311 | -
fatty-acyl-ACP hydrolase | H2O + Octadecanoyl-ACP -> H+ + ACP + ocdca | cytosol | 3.1.2.14 | - | -
b-ketoacyl synthetase (Iso-C14:0) | 12 H+ + 8 NADPH + 4 Malonyl-acyl-carrierprotein- + Iso-C6:0 ACP -> 4 H2O + 4 CO2 + 8 NADP + 4 ACP + Iso-C14:0 ACP | cytosol | 2.3.1.179, 2.3.1.41 | contig_46_38534_37311 | -
b-ketoacyl synthetase (Iso-C15:0) | 12 H+ + 8 NADPH + 4 Malonyl-acyl-carrierprotein- + Iso-C7:0 ACP -> 4 H2O + 4 CO2 + 8 NADP + 4 ACP + iso-C15:0 ACP | cytosol | 2.3.1.179, 2.3.1.41 | contig_46_38534_37311 | -
b-ketoacyl synthetase (C15:0) | 15 H+ + 10 NADPH + 5 Malonyl-acyl-carrierprotein- + Fatty Acid (n-C5:0 ACP) -> 5 H2O + 5 CO2 + 10 NADP + 5 ACP + pentadecanoyl-ACP (n-C15:0ACP) | cytosol | 2.3.1.179, 2.3.1.41 | contig_46_38534_37311 | -
b-ketoacyl synthetase (Iso-C16:0) | 15 H+ + 10 NADPH + 5 Malonyl-acyl-carrierprotein- + Iso-C6:0 ACP -> 5 H2O + 5 CO2 + 10 NADP + 5 ACP + Iso-C16:0 ACP | cytosol | 2.3.1.179, 2.3.1.41 | contig_46_38534_37311 | -
b-ketoacyl synthetase (C17:0) | 18 H+ + 12 NADPH + 6 Malonyl-acyl-carrierprotein- + Fatty Acid (n-C5:0 ACP) -> 6 H2O + 6 CO2 + 12 NADP + 6 ACP + heptadecanoyl-ACP (n-C17:0ACP) | cytosol | 2.3.1.179, 2.3.1.41 | contig_46_38534_37311 | -
MALONYL-ACPDECARBOX-RXN | H+ + Malonyl-acyl-carrierprotein- -> CO2 + Acetyl-ACP | cytosol | 2.3.1.179, 2.3.1.41 | contig_46_38534_37311 | -
Acyl-[acyl-carrier-protein]:malonyl-[acyl-carrier-protein] C-acyltransferase (decarboxylating) | H+ + Malonyl-acyl-carrierprotein- + Acetyl-ACP -> CO2 + Acetoacetyl-ACP + ACP | cytosol | 2.3.1.179, 2.3.1.41 | contig_8_70852_70085 or contig_46_38534_37311 or contig_46_43280_42312 | -
RXN-9548 | H2O + Stearoyl-[acyl-carrier protein] -> H+ + ACP + ocdca | cytosol | 3.1.2.14 | - | -

Genes: contig_8_70852_70085, contig_46_38534_37311, contig_46_43280_42312, contig_11_17514_15490, contig_46_144516_142135

Subsystem: tetradecanoate biosynthesis (mitochondria)